Carnobacterium_maltaromaticum_A39_bc83_testmultiplegenomes (TheMEMOLab/SalmonMicrobialGenomeAtlas_SMGA), a genome-scale metabolic model of Carnobacterium maltaromaticum: subsystems with one or two reactions
The model file names no subsystems; reactions are grouped by the subsystem or pathway that their identifiers have in BiGG, VMH, KEGG or MetaCyc, so a group may be only a fragment of its pathway.

(aminomethyl)phosphonate degradation
1. diphosphate phosphohydrolase (R_rxn00001), EC 3.6.1.1
   H2O + Diphosphate -> 2 Phosphate + H+  (cytosol)
   Genes: Carnobacterium_maltaromaticum_A39_bc83__testmultiplegenomes.RAST.CDS.3001 or Carnobacterium_maltaromaticum_A39_bc83__testmultiplegenomes.RAST.CDS.2348 or Carnobacterium_maltaromaticum_A39_bc83__testmultiplegenomes.RAST.CDS.1855

iron reduction and absorption
1. Fe2 plus NAD plus oxidoreductase (R_rxn00068), EC 1.16.1.7
   H+ + NAD+ + 2 Fe2+ <-> NADH + 2 Iron (Fe3+)  (cytosol)
   Genes: unknown gene

Riboflavin metabolism
1. ATP riboflavin 5 phosphotransferase (R_rxn00392), EC 2.7.1.26
   ATP + Riboflavin <-> ADP + H+ + FMN  (cytosol)
   Genes: Carnobacterium_maltaromaticum_A39_bc83__testmultiplegenomes.RAST.CDS.2165
2. ATP FMN adenylyltransferase (R_rxn00122), EC 2.7.7.2
   ATP + FMN -> Diphosphate + FAD  (cytosol)
   Genes: Carnobacterium_maltaromaticum_A39_bc83__testmultiplegenomes.RAST.CDS.2165

pyruvate fermentation to acetate and lactate I
1. pyruvate NAD plus 2 oxidoreductase CoA acetylating (R_rxn00154), EC 1.2.1.-, 1.2.1.M10, 1.2.4.1
   Pyruvate + NAD+ + CoA -> CO2 + NADH + Acetyl-CoA  (cytosol)
   Genes: (Carnobacterium_maltaromaticum_A39_bc83__testmultiplegenomes.RAST.CDS.1559 or Carnobacterium_maltaromaticum_A39_bc83__testmultiplegenomes.RAST.CDS.1560) or Carnobacterium_maltaromaticum_A39_bc83__testmultiplegenomes.RAST.CDS.1561 or (Carnobacterium_maltaromaticum_A39_bc83__testmultiplegenomes.RAST.CDS.1567 or Carnobacterium_maltaromaticum_A39_bc83__testmultiplegenomes.RAST.CDS.1568) or (Carnobacterium_maltaromaticum_A39_bc83__testmultiplegenomes.RAST.CDS.1566 or Carnobacterium_maltaromaticum_A39_bc83__testmultiplegenomes.RAST.CDS.1565 or Carnobacterium_maltaromaticum_A39_bc83__testmultiplegenomes.RAST.CDS.1564 or Carnobacterium_maltaromaticum_A39_bc83__testmultiplegenomes.RAST.CDS.1562)

pyruvate fermentation to ethanol II
1. pyruvate carboxy lyase acetaldehyde forming (R_rxn00168), EC 4.1.1.1
   H+ + Pyruvate -> CO2 + Acetaldehyde  (cytosol)
   Genes: Carnobacterium_maltaromaticum_A39_bc83__testmultiplegenomes.RAST.CDS.575

Phenylalanine metabolism
1. acetaldehyde NAD plus oxidoreductase CoA acetylating (R_rxn00171), EC 1.2.1.10
   NAD+ + CoA + Acetaldehyde <-> H+ + NADH + Acetyl-CoA  (cytosol)
   Genes: (Carnobacterium_maltaromaticum_A39_bc83__testmultiplegenomes.RAST.CDS.1720 or Carnobacterium_maltaromaticum_A39_bc83__testmultiplegenomes.RAST.CDS.2356 or Carnobacterium_maltaromaticum_A39_bc83__testmultiplegenomes.RAST.CDS.608 or Carnobacterium_maltaromaticum_A39_bc83__testmultiplegenomes.RAST.CDS.507 or Carnobacterium_maltaromaticum_A39_bc83__testmultiplegenomes.RAST.CDS.166) or (Carnobacterium_maltaromaticum_A39_bc83__testmultiplegenomes.RAST.CDS.522 or Carnobacterium_maltaromaticum_A39_bc83__testmultiplegenomes.RAST.CDS.2356)
2. L Phenylalanine 2 oxoglutarate aminotransferase (R_rxn00493), EC 2.6.1.1, 2.6.1.5, 2.6.1.57
   2-Oxoglutarate + L-Phenylalanine <-> L-Glutamate + Phenylpyruvate  (cytosol)
   Genes: Carnobacterium_maltaromaticum_A39_bc83__testmultiplegenomes.RAST.CDS.2258 or Carnobacterium_maltaromaticum_A39_bc83__testmultiplegenomes.RAST.CDS.356 or Carnobacterium_maltaromaticum_A39_bc83__testmultiplegenomes.RAST.CDS.2259 or Carnobacterium_maltaromaticum_A39_bc83__testmultiplegenomes.RAST.CDS.355 or Carnobacterium_maltaromaticum_A39_bc83__testmultiplegenomes.RAST.CDS.1795

Taurine and hypotaurine metabolism
1. acetyl CoA phosphate acetyltransferase (R_rxn00173), EC 2.3.1.8
   Phosphate + Acetyl-CoA <-> CoA + Acetyl phosphate  (cytosol)
   Genes: Carnobacterium_maltaromaticum_A39_bc83__testmultiplegenomes.RAST.CDS.676 or Carnobacterium_maltaromaticum_A39_bc83__testmultiplegenomes.RAST.CDS.675
2. ATP acetate phosphotransferase (R_rxn00225), EC 2.7.2.1, 2.7.2.15
   ATP + Acetate <-> ADP + Acetyl phosphate  (cytosol)
   Genes: Carnobacterium_maltaromaticum_A39_bc83__testmultiplegenomes.RAST.CDS.1488 or Carnobacterium_maltaromaticum_A39_bc83__testmultiplegenomes.RAST.CDS.1489

Fatty Acid Degradation
1. Acetyl CoA acetyl CoA C acetyltransferase (R_rxn00178), EC 2.3.1.9
   2 Acetyl-CoA -> CoA + Acetoacetyl-CoA  (cytosol)
   Genes: Carnobacterium_maltaromaticum_A39_bc83__testmultiplegenomes.RAST.CDS.3637 or Carnobacterium_maltaromaticum_A39_bc83__testmultiplegenomes.RAST.CDS.3637

superoxide radicals degradation
1. superoxide superoxide oxidoreductase (R_rxn00206), EC 1.15.1.1
   O2 + Hydrogen peroxide -> 2 H+ + 2 Superoxide anion  (cytosol)
   Genes: Carnobacterium_maltaromaticum_A39_bc83__testmultiplegenomes.RAST.CDS.2343

Thiamine metabolism
1. ATP thiamine diphosphotransferase (R_rxn00440), EC 2.7.6.2
   ATP + Thiamin -> H+ + Thiamine diphosphate + AMP  (cytosol)
   Genes: Carnobacterium_maltaromaticum_A39_bc83__testmultiplegenomes.RAST.CDS.1688 or Carnobacterium_maltaromaticum_A39_bc83__testmultiplegenomes.RAST.CDS.1687

pentose phosphate pathway (oxidative branch) I
1. D glucose 6 phosphate NADP plus 1 oxidoreductase (R_rxn00604), EC 1.1.1.363, 1.1.1.49
   NADP+ + D-Glucose 6-phosphate -> H+ + NADPH + 6-phospho-D-glucono-1,5-lactone  (cytosol)
   Genes: Carnobacterium_maltaromaticum_A39_bc83__testmultiplegenomes.RAST.CDS.2346

Carbon fixation pathways in prokaryotes
1. propanoyl CoA NADP plus 2 oxidoreductase (R_rxn00668), EC 1.3.1.-, 1.3.1.84
   NADPH + Propenoyl-CoA <-> NADP+ + Propanoyl-CoA  (cytosol)
   Genes: Carnobacterium_maltaromaticum_A39_bc83__testmultiplegenomes.RAST.CDS.3279

glycerol degradation V
1. Phosphoenolpyruvate glycerone phosphotransferase (R_rxn00745), EC 2.7.1.121
   Phosphoenolpyruvate + Dihydroxyacetone <-> Pyruvate + Dihydroxyacetone phosphate  (cytosol)
   Genes: Carnobacterium_maltaromaticum_A39_bc83__testmultiplegenomes.RAST.CDS.2655 or Carnobacterium_maltaromaticum_A39_bc83__testmultiplegenomes.RAST.CDS.4161 or Carnobacterium_maltaromaticum_A39_bc83__testmultiplegenomes.RAST.CDS.4161 or Carnobacterium_maltaromaticum_A39_bc83__testmultiplegenomes.RAST.CDS.4162 or (Carnobacterium_maltaromaticum_A39_bc83__testmultiplegenomes.RAST.CDS.4158 or Carnobacterium_maltaromaticum_A39_bc83__testmultiplegenomes.RAST.CDS.4157 or Carnobacterium_maltaromaticum_A39_bc83__testmultiplegenomes.RAST.CDS.4163 or Carnobacterium_maltaromaticum_A39_bc83__testmultiplegenomes.RAST.CDS.4164)

Carbon fixation in photosynthetic organisms
1. D Fructose 6 phosphate D glyceraldehyde 3 phosphate glycolaldehyde transferase (R_rxn00785), EC 2.2.1.1
   D-Fructose 6-phosphate + Glyceraldehyde 3-phosphate <-> D-Xylulose 5-phosphate + D-Erythrose 4-phosphate  (cytosol)
   Genes: Carnobacterium_maltaromaticum_A39_bc83__testmultiplegenomes.RAST.CDS.2210
2. Sedoheptulose 1 7 bisphosphate D glyceraldehyde 3 phosphate lyase (R_rxn01334), EC 4.1.2.-, 4.1.2.13
   Sedoheptulose 1,7-bisphosphate <-> Dihydroxyacetone phosphate + D-Erythrose 4-phosphate  (cytosol)
   Genes: Carnobacterium_maltaromaticum_A39_bc83__testmultiplegenomes.RAST.CDS.207

Biotin metabolism
1. biotin CoA ligase AMP forming (R_rxn00792), EC 6.2.1.11, 6.3.4.10, 6.3.4.11
   ATP + Biotin -> Diphosphate + Biotinyl 5 AMP  (cytosol)
   Genes: Carnobacterium_maltaromaticum_A39_bc83__testmultiplegenomes.RAST.CDS.1618
2. Biotinyl 5 AMP apo carboxylase ligase AMP forming (R_rxn06864), EC 6.3.4.10, 6.3.4.11, 6.3.4.15
   Biotinyl 5 AMP + Apocarboxylase (Lys residue) <-> H+ + AMP + Holocarboxylase (biotin covalent bound to Lys residue of apoC)  (cytosol)
   Genes: Carnobacterium_maltaromaticum_A39_bc83__testmultiplegenomes.RAST.CDS.1618

Histidine metabolism
1. L histidine ammonia lyase urocanate forming (R_rxn00867), EC 4.3.1.3
   L-Histidine -> Ammonium + Urocanate  (cytosol)
   Genes: Carnobacterium_maltaromaticum_A39_bc83__testmultiplegenomes.RAST.CDS.1005 or Carnobacterium_maltaromaticum_A39_bc83__testmultiplegenomes.RAST.CDS.1004

Lysine degradation
1. Butanoyl CoA acetoacetate CoA transferase (R_rxn00994), EC 2.8.3.9
   Acetoacetyl-CoA + Butyrate (n-C4:0) -> Butanoyl-CoA + Acetoacetate  (cytosol)
   Genes: Carnobacterium_maltaromaticum_A39_bc83__testmultiplegenomes.RAST.CDS.1000 or Carnobacterium_maltaromaticum_A39_bc83__testmultiplegenomes.RAST.CDS.1001
2. R04175 (R_rxn02916)
   6-Amino-2-oxohexanoate -> H2O + H+ + Delta1-Piperideine-2-carboxylate  (cytosol)
   Genes: unknown gene

Tyrosine metabolism
1. R01647 (R_rxn01203), EC 4.1.2.-
   2,4-Dihydroxyhept-2-enedioate -> Pyruvate + Succinic semialdehyde  (cytosol)
   Genes: Carnobacterium_maltaromaticum_A39_bc83__testmultiplegenomes.RAST.CDS.2553

sedoheptulose bisphosphate bypass
1. ATP Sedoheptulose 7 phosphate 1 phosphotransferase (R_rxn01343), EC 2.7.1.11
   ATP + Sedoheptulose 7-phosphate -> ADP + H+ + Sedoheptulose 1,7-bisphosphate  (cytosol)
   Genes: Carnobacterium_maltaromaticum_A39_bc83__testmultiplegenomes.RAST.CDS.1741 or Carnobacterium_maltaromaticum_A39_bc83__testmultiplegenomes.RAST.CDS.1740

Synthesis and degradation of ketone bodies
1. acetyl CoA acetoacetyl CoA C acetyltransferase thioester hydrolysing carboxymethyl forming (R_rxn01454), EC 2.3.3.10, 4.1.3.5
   H2O + Acetyl-CoA + Acetoacetyl-CoA -> H+ + CoA + Hydroxymethylglutaryl CoA  (cytosol)
   Genes: Carnobacterium_maltaromaticum_A39_bc83__testmultiplegenomes.RAST.CDS.3638

L-lysine biosynthesis I
1. L Aspartate 4 semialdehyde hydro lyase adding pyruvate and cyclizing (R_rxn01644), EC 4.2.1.52
   Pyruvate + L-Aspartate 4-semialdehyde -> 2 H2O + H+ + 2,3-Dihydrodipicolinate  (cytosol)
   Genes: Carnobacterium_maltaromaticum_A39_bc83__testmultiplegenomes.RAST.CDS.1624

Benzoate degradation
1. 4 Carboxymuconolactone carboxy lyase (R_rxn02483), EC 4.1.1.44
   H+ + 2c25dho -> CO2 + 5-Oxo-4,5-dihydrofuran-2-acetate  (cytosol)
   Genes: Carnobacterium_maltaromaticum_A39_bc83__testmultiplegenomes.RAST.CDS.1716 or Carnobacterium_maltaromaticum_A39_bc83__testmultiplegenomes.RAST.CDS.1071 or Carnobacterium_maltaromaticum_A39_bc83__testmultiplegenomes.RAST.CDS.1717
2. 4 carboxymethylbut 3 en 4 olide enol lactonohydrolase (R_rxn02144), EC 3.1.1.24
   H2O + 5-Oxo-4,5-dihydrofuran-2-acetate -> H+ + 3-Oxoadipate  (cytosol)
   Genes: Carnobacterium_maltaromaticum_A39_bc83__testmultiplegenomes.RAST.CDS.4086

Tryptophan metabolism
1. R04293 (R_rxn02989)
   2 Amino 3 carboxymuconate semialdehyde -> H2O + Quinolinate  (cytosol)
   Genes: unknown gene

rubber biosynthesis
1. Farnesyl diphosphate Isopentenyl diphosphate farnesyl cistransferase (R_rxn03843), EC 2.5.1.-
   Isopentenyl diphosphate + Farnesyl diphosphate -> H+ + Diphosphate + Trans,trans,cis-Geranylgeranyl diphosphate  (cytosol)
   Genes: Carnobacterium_maltaromaticum_A39_bc83__testmultiplegenomes.RAST.CDS.2189 or Carnobacterium_maltaromaticum_A39_bc83__testmultiplegenomes.RAST.CDS.2190

poly(ribitol phosphate) wall teichoic acid biosynthesis I (B. subtilis)
1. UDP N acetyl D mannosamine N acetyl beta D glucosaminyldiphosphoundecaprenol beta 1 4 N acetylmannosaminyltransferase (R_rxn03852), EC 2.4.1.187
   UDP-N-acetyl-D-mannosamine + Undecaprenyl diphospho N-acetyl-glucosamine <-> UDP + acbdma14gapuc  (cytosol)
   Genes: Carnobacterium_maltaromaticum_A39_bc83__testmultiplegenomes.RAST.CDS.19

Butirosin and neomycin biosynthesis
1. FMNH2 NADP plus oxidoreductase (R_rxn03975), EC 1.5.1.-, 1.5.1.29, 1.5.1.38
   2 H+ + NADPH + FMN -> NADP+ + Reduced FMN  (cytosol)
   Genes: Carnobacterium_maltaromaticum_A39_bc83__testmultiplegenomes.RAST.CDS.2044

formaldehyde oxidation II (glutathione-dependent)
1. S hydroxymethylglutathione NADP plus oxidoreductase (R_rxn04938), EC 1.1.1.284
   NADP+ + Hydroxymethylglutathione <-> H+ + NADPH + S-Formylglutathione  (cytosol)
   Genes: Carnobacterium_maltaromaticum_A39_bc83__testmultiplegenomes.RAST.CDS.434

Sulfur metabolism
1. adenosine 3 5 bisphosphate sulfite oxidized thioredoxin oxidoreductase 3 phosphoadenosine 5 phosphosulfate forming (R_rxn05239), EC 1.8.4.8
   Reduced thioredoxin + 3'-Phosphoadenylyl sulfate -> H+ + Adenosine 3',5'-bisphosphate + Oxidized thioredoxin + Sulfite  (cytosol)
   Genes: Carnobacterium_maltaromaticum_A39_bc83__testmultiplegenomes.RAST.CDS.2513 or Carnobacterium_maltaromaticum_A39_bc83__testmultiplegenomes.RAST.CDS.2695

ophiobolin F biosynthesis
1. geranylgeranyl diphosphate isopentenyl diphosphate transtransferase (R_rxn05287), EC 2.5.1.81
   Isopentenyl diphosphate + Geranylgeranyl diphosphate -> H+ + Diphosphate + All trans Pentaprenyl diphosphate  (cytosol)
   Genes: Carnobacterium_maltaromaticum_A39_bc83__testmultiplegenomes.RAST.CDS.3968 or Carnobacterium_maltaromaticum_A39_bc83__testmultiplegenomes.RAST.CDS.3969

1,3-propanediol biosynthesis (engineered)
1. D glucose transport in via proton symport (R_rxn05573)
   D-Glucose [extracellular space] + H+ [extracellular space] -> H+ [cytosol] + D-Glucose [cytosol]
   Genes: Carnobacterium_maltaromaticum_A39_bc83__testmultiplegenomes.RAST.CDS.953

glycerol degradation I
1. RXN0 1683cemaizeexpGLYCEROL (R_rxn05581)
   Glycerol [cytosol] <-> Glycerol [extracellular space]
   Genes: Carnobacterium_maltaromaticum_A39_bc83__testmultiplegenomes.RAST.CDS.76 or Carnobacterium_maltaromaticum_A39_bc83__testmultiplegenomes.RAST.CDS.77 or Carnobacterium_maltaromaticum_A39_bc83__testmultiplegenomes.RAST.CDS.1215

long-chain fatty acid activation
1. acyl coenzyme A ligase (R_rxn05736), EC 6.2.1.3
   ATP + CoA + Tetradecanoate (n-C14:0) -> H+ + Diphosphate + AMP + Tetradecanoyl-CoA (n-C14:0CoA)  (cytosol)
   Genes: Carnobacterium_maltaromaticum_A39_bc83__testmultiplegenomes.RAST.CDS.197
2. acyl coenzyme A ligase (R_rxn09449), EC 6.2.1.3
   ATP + CoA + Octadecanoate (n-C18:0) -> H+ + Diphosphate + AMP + Stearoyl-CoA (n-C18:0CoA)  (cytosol)
   Genes: Carnobacterium_maltaromaticum_A39_bc83__testmultiplegenomes.RAST.CDS.197

S-adenosyl-L-methionine cycle I
1. S ribosylhomocysteine lyase (R_rxn05958), EC 4.4.1.21
   S-Ribosyl-L-homocysteine -> 4,5-dihydroxy-2,3-pentanedione + L-Homocysteine  (cytosol)
   Genes: Carnobacterium_maltaromaticum_A39_bc83__testmultiplegenomes.RAST.CDS.78

Ascorbate and aldarate metabolism
1. R07677 (R_rxn07492), EC 3.1.1.-
   H2O + L-ascorbate-6-phosphate -> 3-keto-L-gulonate-6-phosphate  (cytosol)
   Genes: Carnobacterium_maltaromaticum_A39_bc83__testmultiplegenomes.RAST.CDS.1601

Lipoic acid metabolism
1. ATP lipoate adenylyltransferase (R_rxn07584), EC 2.7.7.63
   ATP + Lipoate -> Diphosphate + Lipoyl-AMP(1-)  (cytosol)
   Genes: Carnobacterium_maltaromaticum_A39_bc83__testmultiplegenomes.RAST.CDS.3199 or Carnobacterium_maltaromaticum_A39_bc83__testmultiplegenomes.RAST.CDS.3198 or Carnobacterium_maltaromaticum_A39_bc83__testmultiplegenomes.RAST.CDS.2625 or Carnobacterium_maltaromaticum_A39_bc83__testmultiplegenomes.RAST.CDS.2624
2. ATP lipoate adenylyltransferase (R_rxn15699), EC 2.7.7.63
   ATP + Lipoate -> Diphosphate + Lipoyl-AMP(1-)  (cytosol)
   Genes: Carnobacterium_maltaromaticum_A39_bc83__testmultiplegenomes.RAST.CDS.2624 or Carnobacterium_maltaromaticum_A39_bc83__testmultiplegenomes.RAST.CDS.2625 or Carnobacterium_maltaromaticum_A39_bc83__testmultiplegenomes.RAST.CDS.3198 or Carnobacterium_maltaromaticum_A39_bc83__testmultiplegenomes.RAST.CDS.3199

9-decynoate biosynthesis
1. acyl acyl carrier protein synthetase n C10 0 (R_rxn08021), EC 6.2.1.20
   ATP + ACP + Decanoate (n-C10:0) -> H+ + Diphosphate + AMP + Decanoyl-ACP (n-C10:0ACP)  (cytosol)
   Genes: Carnobacterium_maltaromaticum_A39_bc83__testmultiplegenomes.RAST.CDS.2305 or Carnobacterium_maltaromaticum_A39_bc83__testmultiplegenomes.RAST.CDS.1701

enterobacterial common antigen biosynthesis
1. UDP N acetyl D glucosamine undecaprenyl phosphate N acetyl D glucosamine phosphotransferase (R_rxn08040), EC 2.7.8.33
   UDP-N-acetyl-D-glucosamine + Undecaprenyl phosphate <-> UMP + Undecaprenyl diphospho N-acetyl-glucosamine  (cytosol)
   Genes: Carnobacterium_maltaromaticum_A39_bc83__testmultiplegenomes.RAST.CDS.3045

superpathway of chorismate metabolism
1. 1 4 dihydroxy 2 naphthoate octaprenyltransferase (R_rxn08333), EC 2.5.1.74
   1,4-Dihydroxy-2-naphthoate + All-trans-Octaprenyl diphosphate -> Diphosphate + CO2 + 2-Demethylmenaquinol 8  (cytosol)
   Genes: Carnobacterium_maltaromaticum_A39_bc83__testmultiplegenomes.RAST.CDS.1049 or Carnobacterium_maltaromaticum_A39_bc83__testmultiplegenomes.RAST.CDS.3962 or Carnobacterium_maltaromaticum_A39_bc83__testmultiplegenomes.RAST.CDS.1197
2. ADOMET DMK METHYLTRANSFER RXNc (R_rxn08130), EC 2.1.1.163
   S-Adenosyl-L-methionine + 2-Demethylmenaquinol 8 <-> H+ + S-Adenosyl-L-homocysteine + Menaquinol 8  (cytosol)
   Genes: Carnobacterium_maltaromaticum_A39_bc83__testmultiplegenomes.RAST.CDS.666

L-ascorbate degradation I (bacterial, anaerobic)
1. RXN0 2461cp (R_rxn08158)
   L-Ascorbate [extracellular space] + Phosphoenolpyruvate [cytosol] <-> Pyruvate [cytosol] + L-ascorbate-6-phosphate [cytosol]
   Genes: (Carnobacterium_maltaromaticum_A39_bc83__testmultiplegenomes.RAST.CDS.1602 or Carnobacterium_maltaromaticum_A39_bc83__testmultiplegenomes.RAST.CDS.1604 or Carnobacterium_maltaromaticum_A39_bc83__testmultiplegenomes.RAST.CDS.1603) or Carnobacterium_maltaromaticum_A39_bc83__testmultiplegenomes.RAST.CDS.1605 or Carnobacterium_maltaromaticum_A39_bc83__testmultiplegenomes.RAST.CDS.1606

ATP biosynthesis
1. F1 ATPase (R_rxn08173), EC 3.6.3.14, 7.1.2.2
   ADP [cytosol] + Phosphate [cytosol] + 4 H+ [extracellular space] <-> ATP [cytosol] + H2O [cytosol] + 3 H+ [cytosol]
   Genes: Carnobacterium_maltaromaticum_A39_bc83__testmultiplegenomes.RAST.CDS.921 or Carnobacterium_maltaromaticum_A39_bc83__testmultiplegenomes.RAST.CDS.920 or (Carnobacterium_maltaromaticum_A39_bc83__testmultiplegenomes.RAST.CDS.922 and Carnobacterium_maltaromaticum_A39_bc83__testmultiplegenomes.RAST.CDS.925 and Carnobacterium_maltaromaticum_A39_bc83__testmultiplegenomes.RAST.CDS.923 and Carnobacterium_maltaromaticum_A39_bc83__testmultiplegenomes.RAST.CDS.926 and Carnobacterium_maltaromaticum_A39_bc83__testmultiplegenomes.RAST.CDS.924) or Carnobacterium_maltaromaticum_A39_bc83__testmultiplegenomes.RAST.CDS.919

glycerol-3-phosphate to cytochrome bo oxidase electron transfer
1. sn glycerol 3 phosphate ubiquinone 8 oxidoreductase (R_rxn08556), EC 1.1.5.3, 1.1.99.5
   Glycerol 3-phosphate + Ubiquinone-8 -> Dihydroxyacetone phosphate + Ubiquinol-8  (cytosol)
   Genes: Carnobacterium_maltaromaticum_A39_bc83__testmultiplegenomes.RAST.CDS.1218
2. anaerobic glycerol 3 phosphate dehydrogenase (R_rxn08558), EC 1.1.5.3, 1.1.99.5
   Glycerol 3-phosphate + 2-Demethylmenaquinone 8 -> Dihydroxyacetone phosphate + 2-Demethylmenaquinol 8  (cytosol)
   Genes: Carnobacterium_maltaromaticum_A39_bc83__testmultiplegenomes.RAST.CDS.1218

Lipid A-core biosynthesis (E. coli K-12)
1. RXN0 5118c (R_rxn08710), EC 2.4.-.-
   3 H+ + ADP-L-glycero-D-manno-heptose + KDO(2)-lipid (A) -> ADP + Heptosyl-kdo2-lipidA  (cytosol)
   Genes: unknown gene
2. RXN0 5061c (R_rxn08711), EC 2.-.-.-
   ADP-L-glycero-D-manno-heptose + Heptosyl-kdo2-lipidA -> ADP + Heptosyl-heptosyl-kdo2-lipidA  (cytosol)
   Genes: unknown gene

superpathway of methylglyoxal degradation
1. DLACTDEHYDROGFAD RXNcmetaexpCPD 9956 (R_rxn08783), EC 1.1.-.-, 1.1.2.4, 1.1.5.-
   D-Lactate + Ubiquinone-8 -> Pyruvate + Ubiquinol-8  (cytosol)
   Genes: Carnobacterium_maltaromaticum_A39_bc83__testmultiplegenomes.RAST.CDS.65

aerobic respiration I (cytochrome c)
1. dihydronicotinamide adenine dinucleotide coenzyme Q reductase (R_rxn08975), EC 1.6.5.2, 1.6.5.3, 1.6.5.9
   H+ + NADH + Ubiquinone-8 -> NAD+ + Ubiquinol-8  (cytosol)
   Genes: (Carnobacterium_maltaromaticum_A39_bc83__testmultiplegenomes.RAST.CDS.1052 or Carnobacterium_maltaromaticum_A39_bc83__testmultiplegenomes.RAST.CDS.874 or Carnobacterium_maltaromaticum_A39_bc83__testmultiplegenomes.RAST.CDS.1874 or Carnobacterium_maltaromaticum_A39_bc83__testmultiplegenomes.RAST.CDS.2669 or Carnobacterium_maltaromaticum_A39_bc83__testmultiplegenomes.RAST.CDS.1051 or Carnobacterium_maltaromaticum_A39_bc83__testmultiplegenomes.RAST.CDS.1875) or Carnobacterium_maltaromaticum_A39_bc83__testmultiplegenomes.RAST.CDS.3597

acetoin degradation
1. acetyl CoA acetoin O acetyltransferase (R_rxn09953), EC 2.3.1.190
   NAD+ + CoA + actn_R <-> H+ + NADH + Acetyl-CoA + Acetaldehyde  (cytosol)
   Genes: Carnobacterium_maltaromaticum_A39_bc83__testmultiplegenomes.RAST.CDS.3197 or (Carnobacterium_maltaromaticum_A39_bc83__testmultiplegenomes.RAST.CDS.3195 or Carnobacterium_maltaromaticum_A39_bc83__testmultiplegenomes.RAST.CDS.3196)

heterolactic fermentation
1. RXN 3341c (R_rxn11040), EC 1.1.1.343, 1.1.1.44
   NAD+ + 6-Phospho-D-gluconate -> CO2 + NADH + D-Ribulose 5-phosphate  (cytosol)
   Genes: Carnobacterium_maltaromaticum_A39_bc83__testmultiplegenomes.RAST.CDS.670 or Carnobacterium_maltaromaticum_A39_bc83__testmultiplegenomes.RAST.CDS.671 or Carnobacterium_maltaromaticum_A39_bc83__testmultiplegenomes.RAST.CDS.2421

L-lysine degradation VII
1. RXN 8243c (R_rxn24718)
   Hydrogen peroxide + 6-Amino-2-oxohexanoate -> H2O + CO2 + 5-Aminopentanoate  (cytosol)
   Genes: unknown gene

UDP-N-acetyl-beta-L-fucosamine biosynthesis
1. UDP 2 acetamido 2 6 dideoxy beta L talose 2 epimerase (R_rxn40418), EC 5.1.3.28
   UDP-2-acetamido-2,6-dideoxy-beta-L-talose <-> UDP-2-acetamido-2,6-dideoxy-L-galactose(2-)  (cytosol)
   Genes: Carnobacterium_maltaromaticum_A39_bc83__testmultiplegenomes.RAST.CDS.2824

methanogenesis from H2 and CO2
1. R_rxn46184, EC 1.2.7.12
   H2O + 2 Oxidized ferredoxin + Formyl-methanofurans <-> H+ + CO2 + 2 Reduced ferredoxin + Methanofurans  (cytosol)
   Genes: Carnobacterium_maltaromaticum_A39_bc83__testmultiplegenomes.RAST.CDS.3014 or Carnobacterium_maltaromaticum_A39_bc83__testmultiplegenomes.RAST.CDS.3013 or Carnobacterium_maltaromaticum_A39_bc83__testmultiplegenomes.RAST.CDS.3015